SRR9220462.asm1 (Gibbons-Lab/2021_microbiome_course_data): Fatty acid synthesis
Organism: an organism or community that the file does not name
4 reactions and 6 genes.
The model file names no subsystems; reactions are grouped by the subsystem or pathway that their identifiers have in BiGG, VMH, KEGG or MetaCyc, so a group may be only a fragment of its pathway.

1. Fatty acid biosynthesis (n-C14:1)
   Dodecanoyl-ACP (n-C12:0ACP) + 2 H+ + Malonyl-[acyl-carrier protein] + NADPH => Acyl carrier protein + CO2 + H2O + NADP+ + Cis-tetradec-7-enoyl-[acyl-carrier protein] (n-C14:1)  (cytosol)
   Genes: (k141_323_30 and k141_323_31 and k141_323_32 and k141_46_1) or (k141_323_30 and k141_323_32 and k141_324_12 and k141_46_1)

2. B-ketoacyl synthetase (octadecanoate), EC 2.3.1.41
   Acetyl-CoA + 23 H+ + 8 Malonyl CoA + 16 NADPH => 8 CO2 + 9 CoA + 7 H2O + 16 NADP+ + Octadecanoate (n-C18:0)  (cytosol)
   Genes: (k141_323_30 and k141_323_31 and k141_323_32) or (k141_323_30 and k141_323_31 and k141_323_32 and k141_323_34)

3. B-ketoacyl synthetase (n-C18:1)
   Acetyl-CoA + 22 H+ + 8 Malonyl CoA + 15 NADPH => 8 CO2 + 9 CoA + 7 H2O + 15 NADP+ + Octadecenoate (n-C18:1)  (cytosol)
   Genes: (k141_323_30 and k141_323_31 and k141_323_32) or (k141_323_30 and k141_323_31 and k141_323_32 and k141_323_34)

4. B-ketoacyl synthetase (n-C16:1)
   Acetyl-CoA + 19 H+ + 7 Malonyl CoA + 13 NADPH => 7 CO2 + 8 CoA + 6 H2O + Hexadecenoate (n-C16:1) + 13 NADP+  (cytosol)
   Genes: (k141_323_30 and k141_323_31 and k141_323_32) or (k141_323_30 and k141_323_31 and k141_323_32 and k141_323_34)